# Proteasome - Halorhabdus sp. CBA1104
KEGG pathway hala03050
Organism: Halorhabdus sp. CBA1104 (Prokaryotes > Archaea > Methanobacteriota > Halorhabdus)
Derived from the reference map by orthology, which does not show that the pathway is active here.
Class: Genetic Information Processing > Folding, sorting and degradation

The proteasome is a protein-destroying apparatus involved in many essential cellular functions, such as regulation of cell cycle, cell differentiation, signal transduction pathways, antigen processing for appropriate immune responses, stress signaling, inflammatory responses, and apoptosis. It is capable of degrading a variety of cellular proteins in a rapid and timely fashion and most substrate proteins are modified by ubiquitin before their degradation by the proteasome. The proteasome is a large protein complex consisting of a proteolytic core called the 20S particle and ancillary factors that regulate its activity in various ways. The most common form is the 26S proteasome containing one 20S core particle and two 19S regulatory particles that enable the proteasome to degrade ubiquitinated proteins by an ATP-dependent mechanism. Another form is the immunoproteasome containing two 11S regulatory particles, PA28 alpha and PA28 beta, which are induced by interferon gamma under the conditions of intensified immune response. Other regulatory particles include PA28 gamma and PA200. Although PA28 gamma also belongs to a family of activators of the 20S proteasome, it is localized within the nucleus and forms a homoheptamer. PA28 gamma has been implicated in the regulation of cell cycle progression and apoptosis. PA200 has been identified as a large nuclear protein that stimulates proteasomal hydrolysis of peptides.

Genes
* Hrd1104_05875: AAA family ATPase [K03420]
* Hrd1104_09870: AAA family ATPase [K03420]
* psmA (Hrd1104_02005): archaeal proteasome endopeptidase complex subunit alpha [K03432; EC 3.4.25.1]
* psmA (Hrd1104_07095): archaeal proteasome endopeptidase complex subunit alpha [K03432; EC 3.4.25.1]
* psmB (Hrd1104_02000): archaeal proteasome endopeptidase complex subunit beta [K03433; EC 3.4.25.1]
